A KEGG organism pathway
Organism: Dyella japonica (Prokaryotes > Bacteria > other Gammaproteobacteria > Dyella) (part 1 of 2)
Projected from a reference pathway through KEGG orthologs, so not all of it need apply to this organism.

Reaction sequence 1:
Step 1: L-Glutamate => L-Glutamyl-tRNA(Glu). tRNA(Glu) + L-Glutamate + ATP <=> L-Glutamyl-tRNA(Glu) + Diphosphate + AMP (R05578, EC 6.1.1.17). Catalysed by glutamyl-tRNA synthetase: HY57_15595.
Step 2: L-Glutamyl-tRNA(Glu) => (S)-4-Amino-5-oxopentanoate. L-Glutamyl-tRNA(Glu) + NADPH + H+ <=> (S)-4-Amino-5-oxopentanoate + tRNA(Glu) + NADP+ (R04109, EC 1.2.1.70). Catalysed by glutamyl-tRNA reductase: HY57_18695.
Step 3: (S)-4-Amino-5-oxopentanoate => 5-Aminolevulinate. 5-Aminolevulinate <=> (S)-4-Amino-5-oxopentanoate (R02272, EC 5.4.3.8). Catalysed by glutamate-1-semialdehyde 2,1-aminomutase: HY57_00020.
Step 4: 5-Aminolevulinate => Porphobilinogen. 2 5-Aminolevulinate <=> Porphobilinogen + 2 H2O (R00036, EC 4.2.1.24). Catalysed by porphobilinogen synthase: HY57_04905.
Step 5: Porphobilinogen => Hydroxymethylbilane. 4 Porphobilinogen + H2O <=> Hydroxymethylbilane + 4 Ammonia (R00084, EC 2.5.1.61). Catalysed by hydroxymethylbilane synthase: HY57_03630.
Step 6: Hydroxymethylbilane => Uroporphyrinogen III. Hydroxymethylbilane <=> Uroporphyrinogen III + H2O (R03165, EC 4.2.1.75). Catalysed by uroporphyrinogen-III synthase: HY57_00470, HY57_17750.
Step 7: Uroporphyrinogen III => Coproporphyrinogen III. Uroporphyrinogen III <=> Coproporphyrinogen III + 4 CO2 (R03197, EC 4.1.1.37). Catalysed by uroporphyrinogen decarboxylase: hemE (HY57_19260).
Step 8: Coproporphyrinogen III => Protoporphyrinogen IX. Coproporphyrinogen III + Oxygen <=> Protoporphyrinogen IX + 2 CO2 + 2 H2O (R03220, EC 1.3.3.3). Catalysed by coproporphyrinogen III oxidase: HY57_04170. Alternatively: Coproporphyrinogen III + 2 S-Adenosyl-L-methionine <=> Protoporphyrinogen IX + 2 CO2 + 2 L-Methionine + 2 5'-Deoxyadenosine (R06895, EC 1.3.98.3). Catalysed by oxygen-independent coproporphyrinogen III oxidase: HY57_20210.
Step 9: Protoporphyrinogen IX => Protoporphyrin. Protoporphyrinogen IX + 3 Acceptor <=> Protoporphyrin + 3 Reduced acceptor (R12605, EC 1.3.99.-). Catalysed by protoporphyrinogen IX oxidase: HY57_08475.
Step 10: Protoporphyrin => Heme. Protoporphyrin + Fe2+ <=> Heme + 2 H+ (R00310, EC 4.98.1.1). Catalysed by protoporphyrin/coproporphyrin ferrochelatase: HY57_00680.

Reaction sequence 2:
Step 1: Cob(II)yrinate a,c diamide => Adenosyl cobyrinate a,c diamide. 2 ATP + 2 Cob(II)yrinate a,c diamide + [Reduced NADPH---hemoprotein reductase] <=> 2 Triphosphate + 2 Adenosyl cobyrinate a,c diamide + [Oxidized NADPH---hemoprotein reductase] (R12184, EC 2.5.1.17). Catalysed by cob(I)alamin adenosyltransferase: HY57_06400; cob(I)alamin adenosyltransferase: HY57_06995.
Step 2: Adenosyl cobyrinate a,c diamide => Adenosyl cobyrinate hexaamide. Adenosyl cobyrinate a,c diamide + 4 L-Glutamine + 4 ATP + 4 H2O <=> Adenosyl cobyrinate hexaamide + 4 L-Glutamate + 4 Orthophosphate + 4 ADP (R05225, EC 6.3.5.10). Catalysed by adenosylcobyric acid synthase: HY57_07015.
Step 3: Adenosyl cobyrinate hexaamide => Adenosyl cobinamide. ATP + Adenosyl cobyrinate hexaamide + (R)-1-Aminopropan-2-ol <=> ADP + Orthophosphate + Adenosyl cobinamide (R07302, EC 6.3.1.10). Catalysed by cobalamin biosynthesis protein CobC: HY57_07010; adenosylcobinamide-phosphate synthase: HY57_07005.
Step 4: Adenosyl cobinamide => Adenosyl cobinamide phosphate. Adenosyl cobinamide + ATP <=> Adenosyl cobinamide phosphate + ADP (R05221, EC 2.7.1.156). Catalysed by adenosylcobinamide kinase / adenosylcobinamide-phosphate guanylyltransferase: HY57_07020. Alternatively: Adenosyl cobinamide + GTP <=> Adenosyl cobinamide phosphate + GDP (R06558, EC 2.7.1.156). Catalysed by adenosylcobinamide kinase / adenosylcobinamide-phosphate guanylyltransferase: HY57_07020.
- Alternative to steps 3-4: Adenosyl cobyrinate hexaamide => Adenosyl cobinamide phosphate. Adenosyl cobyrinate hexaamide + D-1-Aminopropan-2-ol O-phosphate + ATP <=> Adenosyl cobinamide phosphate + ADP + Orthophosphate (R06529, EC 6.3.1.10). Catalysed by cobalamin biosynthesis protein CobC: HY57_07010; adenosylcobinamide-phosphate synthase: HY57_07005.
Step 5: Adenosyl cobinamide phosphate => Adenosine-GDP-cobinamide. Adenosyl cobinamide phosphate + GTP <=> Adenosine-GDP-cobinamide + Diphosphate (R05222, EC 2.7.7.62). Catalysed by adenosylcobinamide kinase / adenosylcobinamide-phosphate guanylyltransferase: HY57_07020.
Step 6: New starting compound: Dimethylbenzimidazole => N1-(5-Phospho-alpha-D-ribosyl)-5,6-dimethylbenzimidazole. Nicotinate D-ribonucleotide + Dimethylbenzimidazole <=> Nicotinate + N1-(5-Phospho-alpha-D-ribosyl)-5,6-dimethylbenzimidazole + H+ (R04148, EC 2.4.2.21). Catalysed by nicotinate-nucleotide--dimethylbenzimidazole phosphoribosyltransferase: HY57_07025.
Step 7: N1-(5-Phospho-alpha-D-ribosyl)-5,6-dimethylbenzimidazole => alpha-Ribazole. N1-(5-Phospho-alpha-D-ribosyl)-5,6-dimethylbenzimidazole + H2O <=> alpha-Ribazole + Orthophosphate (R04594, EC 3.1.3.73). Catalysed by alpha-ribazole phosphatase: HY57_07030.
Step 8: Adenosine-GDP-cobinamide + alpha-Ribazole => Cobamide coenzyme. Cobamide coenzyme + GMP <=> Adenosine-GDP-cobinamide + alpha-Ribazole (R05223, EC 2.7.8.26). Catalysed by adenosylcobinamide-GDP ribazoletransferase: HY57_07035.

Reaction sequence 3:
Step 1: GTP => 2,5-Diamino-6-(5-phospho-D-ribosylamino)pyrimidin-4(3H)-one. GTP + 4 H2O <=> Formate + 2,5-Diamino-6-(5-phospho-D-ribosylamino)pyrimidin-4(3H)-one + 2 Orthophosphate (R00425, EC 3.5.4.25). Catalysed by 3,4-dihydroxy 2-butanone 4-phosphate synthase / GTP cyclohydrolase II: HY57_19485.
Step 2: 2,5-Diamino-6-(5-phospho-D-ribosylamino)pyrimidin-4(3H)-one => 5-Amino-6-(5'-phosphoribosylamino)uracil. 2,5-Diamino-6-(5-phospho-D-ribosylamino)pyrimidin-4(3H)-one + H2O <=> 5-Amino-6-(5'-phosphoribosylamino)uracil + Ammonia (R03459, EC 3.5.4.26). Catalysed by diaminohydroxyphosphoribosylaminopyrimidine deaminase / 5-amino-6-(5-phosphoribosylamino)uracil reductase: HY57_19515.
Step 3: 5-Amino-6-(5'-phosphoribosylamino)uracil => 5-Amino-6-(5'-phospho-D-ribitylamino)uracil. 5-Amino-6-(5'-phospho-D-ribitylamino)uracil + NADP+ <=> 5-Amino-6-(5'-phosphoribosylamino)uracil + NADPH + H+ (R03458, EC 1.1.1.193). Catalysed by diaminohydroxyphosphoribosylaminopyrimidine deaminase / 5-amino-6-(5-phosphoribosylamino)uracil reductase: HY57_19515.
Step 4: 5-Amino-6-(5'-phospho-D-ribitylamino)uracil => 5-Amino-6-(1-D-ribitylamino)uracil. 5-Amino-6-(5'-phospho-D-ribitylamino)uracil + H2O <=> 5-Amino-6-(1-D-ribitylamino)uracil + Orthophosphate (R07280, EC 3.1.3.104). Catalysed by FMN hydrolase / 5-amino-6-(5-phospho-D-ribitylamino)uracil phosphatase: HY57_20925.
Step 5: New starting compound: D-Ribulose 5-phosphate => L-3,4-Dihydroxybutan-2-one 4-phosphate. D-Ribulose 5-phosphate <=> L-3,4-Dihydroxybutan-2-one 4-phosphate + Formate (R07281, EC 4.1.99.12). Catalysed by 3,4-dihydroxy 2-butanone 4-phosphate synthase / GTP cyclohydrolase II: HY57_19485.
Step 6: 5-Amino-6-(1-D-ribitylamino)uracil + L-3,4-Dihydroxybutan-2-one 4-phosphate => 6,7-Dimethyl-8-(D-ribityl)lumazine. 5-Amino-6-(1-D-ribitylamino)uracil + L-3,4-Dihydroxybutan-2-one 4-phosphate <=> 6,7-Dimethyl-8-(D-ribityl)lumazine + 2 H2O + Orthophosphate (R04457, EC 2.5.1.78). Catalysed by 6,7-dimethyl-8-ribityllumazine synthase: ribH (HY57_19475).
Step 7: 6,7-Dimethyl-8-(D-ribityl)lumazine => Riboflavin. 2 6,7-Dimethyl-8-(D-ribityl)lumazine <=> Riboflavin + 5-Amino-6-(1-D-ribitylamino)uracil (R00066, EC 2.5.1.9). Catalysed by riboflavin synthase: HY57_19490.
Step 8: Riboflavin => FMN. ATP + Riboflavin <=> ADP + FMN (R00549, EC 2.7.1.26). Catalysed by riboflavin kinase / FMN adenylyltransferase: HY57_17445.
Step 9: FMN => FAD. ATP + FMN <=> Diphosphate + FAD (R00161, EC 2.7.7.2). Catalysed by riboflavin kinase / FMN adenylyltransferase: HY57_17445.

Reaction sequence 4:
Step 1: L-Glutamyl-tRNA(Glu) => (S)-4-Amino-5-oxopentanoate. Reaction R04109 (HY57_18695), as in step 2 of reaction sequence 1.
Step 2: (S)-4-Amino-5-oxopentanoate => 5-Aminolevulinate. Reaction R02272 (HY57_00020), as in step 3 of reaction sequence 1.
Step 3: 5-Aminolevulinate => Porphobilinogen. Reaction R00036 (HY57_04905), as in step 4 of reaction sequence 1.
Step 4: Porphobilinogen => Hydroxymethylbilane. Reaction R00084 (HY57_03630), as in step 5 of reaction sequence 1.
Step 5: Hydroxymethylbilane => Uroporphyrinogen III. Reaction R03165 (HY57_00470, HY57_17750), as in step 6 of reaction sequence 1.
Step 6: Uroporphyrinogen III => Precorrin 2. 2 S-Adenosyl-L-methionine + Uroporphyrinogen III <=> 2 S-Adenosyl-L-homocysteine + Precorrin 2 (R03194, EC 2.1.1.107). Catalysed by uroporphyrin-III C-methyltransferase / precorrin-2 dehydrogenase / sirohydrochlorin ferrochelatase: HY57_17755; uroporphyrin-III C-methyltransferase: HY57_00465.
Step 7: Precorrin 2 => Sirohydrochlorin. Precorrin 2 + NAD+ <=> Sirohydrochlorin + NADH + H+ (R03947, EC 1.3.1.76). Catalysed by uroporphyrin-III C-methyltransferase / precorrin-2 dehydrogenase / sirohydrochlorin ferrochelatase: HY57_17755.
Step 8: Sirohydrochlorin => Siroheme. Siroheme + 2 H+ <=> Fe2+ + Sirohydrochlorin (R02864, EC 4.99.1.4). Catalysed by uroporphyrin-III C-methyltransferase / precorrin-2 dehydrogenase / sirohydrochlorin ferrochelatase: HY57_17755.

Reaction sequence 5 (genes listed for only part of it):
Step 1: GTP => Formamidopyrimidine nucleoside triphosphate. GTP + H2O <=> Formamidopyrimidine nucleoside triphosphate (R00428, EC 3.5.4.16). Catalysed by GTP cyclohydrolase IA: HY57_00535; GTP cyclohydrolase IB: HY57_06535, HY57_09480.
Step 2: Formamidopyrimidine nucleoside triphosphate => 2,5-Diaminopyrimidine nucleoside triphosphate. Formamidopyrimidine nucleoside triphosphate + H2O <=> 2,5-Diaminopyrimidine nucleoside triphosphate + Formate (R05046, EC 3.5.4.16). Catalysed by GTP cyclohydrolase IA: HY57_00535; GTP cyclohydrolase IB: HY57_06535, HY57_09480.
Step 3: 2,5-Diaminopyrimidine nucleoside triphosphate <=> 2,5-Diamino-6-(5'-triphosphoryl-3',4'-trihydroxy-2'-oxopentyl)-amino-4-oxopyrimidine (R05048, EC 3.5.4.16). Catalysed by GTP cyclohydrolase IA: HY57_00535; GTP cyclohydrolase IB: HY57_06535, HY57_09480.
Step 4: 2,5-Diamino-6-(5'-triphosphoryl-3',4'-trihydroxy-2'-oxopentyl)-amino-4-oxopyrimidine => 7,8-Dihydroneopterin 3'-triphosphate. 7,8-Dihydroneopterin 3'-triphosphate + H2O <=> 2,5-Diamino-6-(5'-triphosphoryl-3',4'-trihydroxy-2'-oxopentyl)-amino-4-oxopyrimidine (R04639, EC 3.5.4.16). Catalysed by GTP cyclohydrolase IA: HY57_00535; GTP cyclohydrolase IB: HY57_06535, HY57_09480.
Step 5: 7,8-Dihydroneopterin 3'-triphosphate => Dihydroneopterin phosphate. Reaction R04638. No gene is listed for this step.
Step 6: Dihydroneopterin phosphate => 7,8-Dihydroneopterin. Reaction R04621. No gene is listed for this step.
- Alternative to steps 5-6: 7,8-Dihydroneopterin 3'-triphosphate => 7,8-Dihydroneopterin. 7,8-Dihydroneopterin 3'-triphosphate + 3 H2O <=> 7,8-Dihydroneopterin + 3 Orthophosphate (R04620, EC 3.1.3.1). Catalysed by alkaline phosphatase: HY57_01730.
Step 7: 7,8-Dihydroneopterin => 6-(Hydroxymethyl)-7,8-dihydropterin. 7,8-Dihydroneopterin <=> Glycolaldehyde + 6-(Hydroxymethyl)-7,8-dihydropterin (R03504, EC 4.1.2.25). Catalysed by 7,8-dihydroneopterin aldolase/epimerase/oxygenase: HY57_05145.
Step 8: 6-(Hydroxymethyl)-7,8-dihydropterin => 6-Hydroxymethyl-7,8-dihydropterin diphosphate. ATP + 6-(Hydroxymethyl)-7,8-dihydropterin <=> AMP + 6-Hydroxymethyl-7,8-dihydropterin diphosphate (R03503, EC 2.7.6.3). Catalysed by 2-amino-4-hydroxy-6-hydroxymethyldihydropteridine diphosphokinase: HY57_05150, HY57_17575.
Step 9: From the product of step 7: 6-(Hydroxymethyl)-7,8-dihydropterin => Dihydropteroate. 6-(Hydroxymethyl)-7,8-dihydropterin + 4-Aminobenzoate <=> Dihydropteroate + H2O (R03066, EC 2.5.1.15). Catalysed by dihydropteroate synthase: HY57_11905.
Step 10: From the product of step 8: 6-Hydroxymethyl-7,8-dihydropterin diphosphate => Dihydropteroate. 6-Hydroxymethyl-7,8-dihydropterin diphosphate + 4-Aminobenzoate <=> Diphosphate + Dihydropteroate (R03067, EC 2.5.1.15). Catalysed by dihydropteroate synthase: HY57_11905.
Step 11: Dihydropteroate => Dihydrofolate. ATP + Dihydropteroate + L-Glutamate <=> ADP + Orthophosphate + Dihydrofolate (R02237, EC 6.3.2.12, 6.3.2.17). Catalysed by dihydrofolate synthase / folylpolyglutamate synthase: HY57_15150.
Step 12: Dihydrofolate <=> Tetrahydrofolate. Tetrahydrofolate + NAD+ <=> Dihydrofolate + NADH + H+ (R00936, EC 1.5.1.3). Catalysed by dihydrofolate reductase: HY57_08130. Alternatively: Tetrahydrofolate + NADP+ <=> Dihydrofolate + NADPH + H+ (R00939, EC 1.5.1.3). Catalysed by dihydrofolate reductase: HY57_08130.

Reaction sequence 6:
Step 1: UMP <=> UDP. ATP + UMP <=> ADP + UDP (R00158, EC 2.7.4.22). Catalysed by uridylate kinase: HY57_18210.
Step 2: UDP <=> UTP. ATP + UDP <=> ADP + UTP (R00156, EC 2.7.4.6). Catalysed by nucleoside-diphosphate kinase: HY57_12420.
Step 3: UTP => CTP. ATP + UTP + Ammonia <=> ADP + Orthophosphate + CTP (R00571, EC 6.3.4.2). Catalysed by CTP synthase: pyrG (HY57_14905). Alternatively: ATP + UTP + L-Glutamine + H2O <=> ADP + Orthophosphate + CTP + L-Glutamate (R00573, EC 6.3.4.2). Catalysed by CTP synthase: pyrG.
Step 4: CTP <=> CDP. ATP + CDP <=> ADP + CTP (R00570, EC 2.7.4.6). Catalysed by nucleoside-diphosphate kinase: HY57_12420.

Reaction sequence 7:
Step 1: L-Valine <=> 3-Methyl-2-oxobutanoic acid. L-Valine + 2-Oxoglutarate <=> 3-Methyl-2-oxobutanoic acid + L-Glutamate (R01214, EC 2.6.1.42). Catalysed by branched-chain amino acid aminotransferase: HY57_02555, HY57_06110.
Step 2: 3-Methyl-2-oxobutanoic acid => 2-Dehydropantoate. 5,10-Methylenetetrahydrofolate + 3-Methyl-2-oxobutanoic acid + H2O <=> Tetrahydrofolate + 2-Dehydropantoate (R01226, EC 2.1.2.11). Catalysed by 3-methyl-2-oxobutanoate hydroxymethyltransferase: panB (HY57_17570).
Step 3: 2-Dehydropantoate => (R)-Pantoate. (R)-Pantoate + NADP+ <=> 2-Dehydropantoate + NADPH + H+ (R02472, EC 1.1.1.169). Catalysed by 2-dehydropantoate 2-reductase: HY57_05485, HY57_09040.
Step 4: New starting compound: L-Aspartate => beta-Alanine. L-Aspartate <=> beta-Alanine + CO2 (R00489, EC 4.1.1.11). Catalysed by aspartate 1-decarboxylase: HY57_17560.
Step 5: (R)-Pantoate + beta-Alanine => Pantothenate. ATP + (R)-Pantoate + beta-Alanine <=> AMP + Diphosphate + Pantothenate (R02473, EC 6.3.2.1). Catalysed by pantoate--beta-alanine ligase: HY57_17565.

Reaction sequence 8:
Step 1: Pantothenate => D-4'-Phosphopantothenate. ATP + Pantothenate <=> ADP + D-4'-Phosphopantothenate (R03018, EC 2.7.1.33). Catalysed by type III pantothenate kinase: HY57_20355.
Step 2: D-4'-Phosphopantothenate => (R)-4'-Phosphopantothenoyl-L-cysteine. CTP + D-4'-Phosphopantothenate + L-Cysteine <=> CMP + Diphosphate + (R)-4'-Phosphopantothenoyl-L-cysteine (R04231, EC 6.3.2.5). Catalysed by phosphopantothenoylcysteine decarboxylase / phosphopantothenate---cysteine ligase: HY57_02865.
Step 3: (R)-4'-Phosphopantothenoyl-L-cysteine => Pantetheine 4'-phosphate. (R)-4'-Phosphopantothenoyl-L-cysteine <=> Pantetheine 4'-phosphate + CO2 (R03269, EC 4.1.1.36). Catalysed by phosphopantothenoylcysteine decarboxylase / phosphopantothenate---cysteine ligase: HY57_02865.
Step 4: Pantetheine 4'-phosphate => Dephospho-CoA. ATP + Pantetheine 4'-phosphate <=> Diphosphate + Dephospho-CoA (R03035, EC 2.7.7.3). Catalysed by pantetheine-phosphate adenylyltransferase: HY57_07780.
Step 5: Dephospho-CoA => CoA. ATP + Dephospho-CoA <=> ADP + CoA (R00130, EC 2.7.1.24). Catalysed by dephospho-CoA kinase: HY57_08140.

Reaction sequence 9:
Step 1: IMP => N6-(1,2-Dicarboxyethyl)-AMP. GTP + IMP + L-Aspartate <=> GDP + Orthophosphate + N6-(1,2-Dicarboxyethyl)-AMP (R01135, EC 6.3.4.4). Catalysed by adenylosuccinate synthase: HY57_16015.
Step 2: N6-(1,2-Dicarboxyethyl)-AMP => AMP. N6-(1,2-Dicarboxyethyl)-AMP <=> Fumarate + AMP (R01083, EC 4.3.2.2). Catalysed by adenylosuccinate lyase: HY57_11185.
Step 3: AMP => ADP. ATP + AMP <=> 2 ADP (R00127, EC 2.7.4.3). Catalysed by adenylate kinase: HY57_00065.
Step 4: ADP => ATP. ATP + NDP <=> ADP + Nucleoside triphosphate (R00331, EC 2.7.4.6). Catalysed by nucleoside-diphosphate kinase: HY57_12420.

Reaction sequence 10:
Step 1: Octanoyl-[acp] => [Lipoyl-carrier protein E2]-N6-octanoyl-L-lysine. Octanoyl-[acp] + Lipoyl-carrier protein E2 <=> [Lipoyl-carrier protein E2]-N6-octanoyl-L-lysine + Acyl-carrier protein (R12427, EC 2.3.1.181). Catalysed by lipoyl(octanoyl) transferase: HY57_20955.
Step 2: [Lipoyl-carrier protein E2]-N6-octanoyl-L-lysine => Enzyme N6-(dihydrolipoyl)lysine. [Lipoyl-carrier protein E2]-N6-octanoyl-L-lysine + [Fe-S] cluster scaffold protein carrying a [4Fe-4S]2+ cluster + 2 S-Adenosyl-L-methionine + 2 Reduced [2Fe-2S] ferredoxin + 8 H+ <=> Enzyme N6-(dihydrolipoyl)lysine + [Fe-S] cluster scaffold protein + 2 Hydrogen sulfide + 4 Fe2+ + 2 L-Methionine + 2 5'-Deoxyadenosine + 2 Oxidized [2Fe-2S] ferredoxin (R12423, EC 2.8.1.8). Catalysed by lipoyl synthase: HY57_20950.
Step 3: From the substrate of step 1: Octanoyl-[acp] => [Glycine cleavage system H]-N6-octanoyl-L-lysine. Octanoyl-[acp] + Glycine cleavage system H <=> [Glycine cleavage system H]-N6-octanoyl-L-lysine + Acyl-carrier protein (R12428, EC 2.3.1.181). Catalysed by lipoyl(octanoyl) transferase: HY57_20955.
Step 4: [Glycine cleavage system H]-N6-octanoyl-L-lysine => Dihydrolipoylprotein. [Glycine cleavage system H]-N6-octanoyl-L-lysine + [Fe-S] cluster scaffold protein carrying a [4Fe-4S]2+ cluster + 2 S-Adenosyl-L-methionine + 2 Reduced [2Fe-2S] ferredoxin + 8 H+ <=> Dihydrolipoylprotein + [Fe-S] cluster scaffold protein + 2 Hydrogen sulfide + 4 Fe2+ + 2 L-Methionine + 2 5'-Deoxyadenosine + 2 Oxidized [2Fe-2S] ferredoxin (R12424, EC 2.8.1.8). Catalysed by lipoyl synthase: HY57_20950.

Reaction sequence 11:
Step 1: L-Glutamate => gamma-L-Glutamyl-L-cysteine. ATP + L-Glutamate + L-Cysteine <=> ADP + Orthophosphate + gamma-L-Glutamyl-L-cysteine (R00894, EC 6.3.2.2). Catalysed by glutamate---cysteine ligase: HY57_05325.
Step 2: gamma-L-Glutamyl-L-cysteine => Glutathione. ATP + gamma-L-Glutamyl-L-cysteine + Glycine <=> ADP + Orthophosphate + Glutathione (R00497, EC 6.3.2.3). Catalysed by glutathione synthase: HY57_07875.

Reaction sequence 12 (genes listed for only part of it):
Step 1: Chorismate <=> 4-Hydroxybenzoate. 4-Hydroxybenzoate + Pyruvate <=> Chorismate (R01302, EC 4.1.3.40). Catalysed by chorismate lyase / 3-hydroxybenzoate synthase: HY57_04105.
Step 2: 4-Hydroxybenzoate + all-trans-Polyprenyl diphosphate => 4-Hydroxy-3-polyprenylbenzoate. all-trans-Polyprenyl diphosphate + 4-Hydroxybenzoate <=> 4-Hydroxy-3-polyprenylbenzoate + Diphosphate (R05000, EC 2.5.1.39). Catalysed by 4-hydroxybenzoate polyprenyltransferase: HY57_02605.
Step 3: 4-Hydroxy-3-polyprenylbenzoate => 2-Polyprenylphenol. Reaction R04985. No gene is listed for this step.
Step 4: 2-Polyprenylphenol => 2-Polyprenyl-6-hydroxyphenol. 2-Polyprenylphenol + NADPH + H+ + Oxygen <=> 2-Polyprenyl-6-hydroxyphenol + NADP+ + H2O (R08768, EC 1.14.13.240). Catalysed by 2-polyprenylphenol 6-hydroxylase: HY57_06415.
Step 5: 2-Polyprenyl-6-hydroxyphenol => 2-Polyprenyl-6-methoxyphenol. 2-Polyprenyl-6-hydroxyphenol + S-Adenosyl-L-methionine <=> 2-Polyprenyl-6-methoxyphenol + S-Adenosyl-L-homocysteine (R08769, EC 2.1.1.222). Catalysed by 2-polyprenyl-6-hydroxyphenyl methylase / 3-demethylubiquinone-9 3-methyltransferase: HY57_09465.
Step 6: 2-Polyprenyl-6-methoxyphenol => 2-Methoxy-6-all-trans-polyprenyl-1,4-benzoquinol. 2-Polyprenyl-6-methoxyphenol + Oxygen <=> 2-Methoxy-6-all-trans-polyprenyl-1,4-benzoquinol + H2O (R12658, EC 1.14.13.-). Catalysed by 2-octaprenyl-6-methoxyphenol hydroxylase: HY57_06410.
Step 7: 2-Methoxy-6-all-trans-polyprenyl-1,4-benzoquinol => 5-Methoxy-2-methyl-3-(all-trans-polyprenyl)benzene-1,4-diol. S-Adenosyl-L-methionine + 2-Methoxy-6-all-trans-polyprenyl-1,4-benzoquinol <=> S-Adenosyl-L-homocysteine + 5-Methoxy-2-methyl-3-(all-trans-polyprenyl)benzene-1,4-diol (R09737, EC 2.1.1.201). Catalysed by demethylmenaquinone methyltransferase / 2-methoxy-6-polyprenyl-1,4-benzoquinol methylase: HY57_02345.

This pathway is Biosynthesis of cofactors - Dyella japonica.
KEGG pathway dja01240
Class: Pathway map
